Retinol metabolism in Candidatus Kinetoplastibacterium crithidii (ex Angomonas deanei ATCC 30255)
Subsystem of Path2Models BMID000000142455, a genome-scale metabolic model of Candidatus Kinetoplastibacterium crithidii (ex Angomonas deanei ATCC 30255). It holds 2 reactions and 1 gene.
The model assigns no subsystems; reactions are grouped by the KEGG pathway of their KEGG reaction, so a group may be only a fragment of its pathway. Arrows are two-way because the pipeline did not curate directions.

1. retinol:NAD+ oxidoreductase, EC 1.1.1.1, 1.1.1.105
   H(+) + NADH(2-) + retinal <=> all-trans-retinol + NAD(+)  (intracellular)
   Genes: CKCE_0275
   KEGG R02124

2. retinol: NADP+ oxidoreductase, EC 1.1.1.-, 1.1.1.105, 1.1.1.300
   H(+) + retinal + NADPH <=> all-trans-retinol + NADP(+)  (intracellular)
   Genes: CKCE_0275
   KEGG R08379